A KEGG organism pathway
Organism: Salinarchaeum sp. IM2453 (Prokaryotes > Archaea > Methanobacteriota > Salinarchaeum)
Derived from the reference map by orthology, which does not show that the pathway is active here.

Reactions
* trans,trans-Farnesyl diphosphate => Presqualene diphosphate. 2 trans,trans-Farnesyl diphosphate <=> Diphosphate + Presqualene diphosphate (R00702, EC 2.5.1.21). Catalysed by farnesyl-diphosphate farnesyltransferase: K0C01_09145.
* Presqualene diphosphate => Squalene. Presqualene diphosphate + NADPH + H+ <=> Diphosphate + Squalene + NADP+ (R02872, EC 2.5.1.21). Catalysed by farnesyl-diphosphate farnesyltransferase: K0C01_09145.

The pathway described above: Sesquiterpenoid and triterpenoid biosynthesis - Salinarchaeum sp. IM2453
KEGG pathway saim00909
Class: Metabolism > Metabolism of terpenoids and polyketides
